Reactions with no subsystem in Pseudomonas aeruginosa PAO1
Subsystem of paer (cdanielmachado/carveme), a genome-scale metabolic model of Pseudomonas aeruginosa PAO1. It holds 19 reactions and 21 genes.

reaction | equation | compartment | EC | gene rule | PMID
Alcohol dehydrogenase (ethanol, NADP) | Acetaldehyde + H+ + NADPH => Ethanol + NADP+ | cytosol | 1.1.1.71 | PA2119 | -
Alcohol dehydrogenase (propanol) | NAD+ + 1-Propanol <=> H+ + NADH + Propanal | cytosol | 1.1.1.202 | PA1991 or PA5186 | -
Arsenate reductase (thioredoxin) | Arsenate + Reduced thioredoxin => Arsenite + H2O + Oxidized thioredoxin | cytosol | 1.20.4.4 | arsC | -
Cysteine lyase (nadph) | L-Cysteine + H+ + NADPH => L-Alanine + Hydrogen sulfide + NADP+ | cytosol | - | PA2958 | -
Biomass reaction | 0.000215957 10-Formyltetrahydrofolate + 0.497466 L-Alanine + 0.000215957 S-Adenosyl-L-methionine + 0.286451 L-Arginine + 0.233442 L-Asparagine + 0.233442 L-Aspartate + 52.4155 ATP + 0.00504062 Calcium + 0.00504062 Chloride + 0.000557809 CoA + 9.68419e-05 Co2+ + 0.129292 CTP + 0.000686609 Cu2+ + 0.0886878 L-Cysteine + 0.0253397 DATP + 0.0261638 DCTP + 0.0261638 DGTP + 0.0253397 DTTP + 0.000215957 FAD + 0.00650293 Fe2+ + 0.00756142 Fe3+ + 0.254849 L-Glutamine + 0.254849 L-Glutamate + 0.59329 Glycine + 0.208303 GTP + 47.0666 H2O + 0.0917461 L-Histidine + 0.281354 L-Isoleucine + 0.189029 Potassium + 0.436303 L-Leucine + 0.332324 L-Lysine + 0.148832 L-Methionine + 0.00840103 Magnesium + 0.000215957 5,10-Methylenetetrahydrofolate + 0.000669178 Mn2+ + 9.68419e-05 Menaquinol 8 + 0.00177318 NAD+ + 0.000432883 NADP+ + 0.179414 L-Phenylalanine + 0.214074 L-Proline + 0.000215957 Pyridoxal 5'-phosphate + 0.000215957 Riboflavin + 0.208977 L-Serine + 0.004201 Sulfate + 0.000215957 5,6,7,8-Tetrahydrofolate + 0.000215957 Thiamine diphosphate + 0.245675 L-Threonine + 0.0550478 L-Tryptophan + 0.133541 L-Tyrosine + 0.0968419 Undecaprenyl-diphospho-N-acetylmuramoyl-(N-acetylglucosamine)-L-ala-D-glu-meso-2,6-diaminopimeloyl-D-ala-D-ala + 0.139553 UTP + 0.409798 L-Valine + 0.000330231 Zinc => 52.2462 ADP + 52.2462 H+ + 52.242 Phosphate + 0.749462 Diphosphate | cytosol | - | - | -
CYSS2 | O-Acetyl-L-serine + Thiosulfate => Acetate + S-Sulfo-L-cysteine | cytosol | 2.5.1.47 | cysM | -
3 hydroxyacyl CoA dehydratase  3 hydroxydodecanoyl CoA | (S)-3-Hydroxydodecanoyl-CoA <=> H2O + Trans Dodec 2 enoyl CoA | cytosol | - | PA0745 | -
NAD(P)H-flavin oxidoreductase | Reduced FMN + NADP+ => FMN + H+ + NADPH | cytosol | 1.5.1.39 | msuE | -
Flavodoxin reductase (NADPH) | H+ + NADPH + Flavodoxin (oxidized) - obsolete => NADP+ + Flavodoxin (reduced) - obsolete | cytosol | 1.19.1.1, 1.19.1. | PA0759 or fpr or fklB or PA4615 | -
Glutaredoxin reductase | Glutaredoxin (oxidized) + 2 Reduced glutathione => Glutaredoxin (reduced) + Oxidized glutathione | cytosol | 1.8.4.2 | PA3533 or grx | -
3-ketoacyl-CoA thiolase | 3-Oxohexanoyl-CoA + CoA => Acetyl-CoA + Butanoyl-CoA | cytosol | 2.3.1.9 | PA2553 or PA2940 or foaB or PA4785 | -
Hydroxymethylglutaryl CoA synthase (ir) | Acetoacetyl-CoA + Acetyl-CoA + H2O => CoA + H+ + Hydroxymethylglutaryl CoA C27H39N7O20P3S | cytosol | 2.3.3.10 | - | -
3-ketoacyl-CoA thiolase | 3-Oxooctanoyl-CoA + CoA => Acetyl-CoA + Hexanoyl-CoA (n-C6:0CoA) | cytosol | 2.3.1.9 | PA2940 or foaB or PA4785 | -
3-ketoacyl-CoA thiolase | 3-Oxodecanoyl-CoA + CoA => Acetyl-CoA + Octanoyl-CoA (n-C8:0CoA) | cytosol | 2.3.1.9 | PA2940 or foaB or PA4785 | -
3-ketoacyl-CoA thiolase | 3-Oxododecanoyl-CoA + CoA => Acetyl-CoA + Decanoyl-CoA (n-C10:0CoA) | cytosol | 2.3.1.9 | PA2940 or foaB or PA4785 | -
3-ketoacyl-CoA thiolase | 3-Oxotetradecanoyl-CoA + CoA => Acetyl-CoA + Dodecanoyl-CoA (n-C12:0CoA) | cytosol | 2.3.1.9 | PA2940 or foaB or PA4785 | -
3-ketoacyl-CoA thiolase | 3-Oxohexadecanoyl-CoA + CoA => Acetyl-CoA + Tetradecanoyl-CoA (n-C14:0CoA) | cytosol | 2.3.1.9 | PA2940 or foaB or PA4785 | -
NADH oxidase | H+ + NADH + O2 => Hydrogen peroxide + NAD+ | cytosol | 1.6.3.3 | PA1488 and PA1489 | -
Phosphonate hydrogenase (periplasm) | H2O + Phosphonate => H2 + Phosphate | periplasm | - | phoA | -